model_synecho (BioSystemsUM/biomeneco): Phenylalanine metabolism
Organism: an organism or community that the file does not name
4 reactions and 6 genes.

1. Phenethylamine + Oxygen + H2O => Phenylacetaldehyde + Ammonia + Hydrogen peroxide (R02613__cytop), EC 1.4.3.21, 1.4.3.4
   Oxygen + Phenethylamine + H2O => Phenylacetaldehyde + Ammonia + Hydrogen peroxide  (cytoplasmic)
   Genes: WP_010873371.1

2. L-Glutamate + Phenylpyruvate => 2-Oxoglutarate + L-Phenylalanine (R00694__cytop), EC 2.6.1.57, 2.6.1.5, 2.6.1.1, 2.6.1.9
   Phenylpyruvate + L-Glutamate => L-Phenylalanine + 2-Oxoglutarate  (cytoplasmic)
   Genes: WP_228670064.1 or WP_010873487.1 or WP_014407103.1

3. L-Phenylalanine + Oxygen <=> 2-Phenylacetamide + CO2 (R00698__cytop), EC 1.11.1.21
   L-Phenylalanine + Oxygen <=> CO2 + 2-Phenylacetamide  (cytoplasmic)
   Genes: WP_020861737.1

4. Phenylpyruvate + Oxygen => 2-Hydroxyphenylacetate + CO2 (R01372__cytop), EC 1.13.11.27
   Phenylpyruvate + Oxygen => CO2 + 2-Hydroxyphenylacetate  (cytoplasmic)
   Genes: WP_010873791.1

Genes: WP_010873371.1, WP_228670064.1, WP_010873487.1, WP_014407103.1, WP_010873791.1, WP_020861737.1